Unassigned in Bacteroides sp. 20_3
Subsystem of AGORA 1.03 Bacteroides sp. 20_3, a genome-scale metabolic model of Bacteroides sp. 20_3. It holds 4 reactions and 5 genes.

1. Oxaloacetate Decarboxylase (OAADC), EC 1.1.1.38, 1.1.1.40, 4.1.1.3
   proton + Oxaloacetate → carbon dioxide + pyruvate  (cytosol)
   Genes: 469591.4.peg.1627 or (469591.4.peg.3514 and 469591.4.peg.3516)

2. ATP:(R)-Glycerate 3-Phosphotransferase Ec:2.7.1.31 (r0339)
   ATP + D-glycerate → 3-Phospho-D-glycerate + ADP + proton  (cytosol)
   Genes: 469591.4.peg.122

3. Isocitrate:NADP+ Oxidoreductase (Decarboxylating) Ec:1.1.1.42 (r0422)
   Isocitrate + Nicotinamide adenine dinucleotide phosphate ⇌ oxalatosuccinate(3-) + proton + Nicotinamide adenine dinucleotide phosphate - reduced  (cytosol)
   Genes: 469591.4.peg.2680

4. Oxalosuccinate:NADP+ Oxidoreductase (Decarboxylating) Ec:1.1.1.42 (r0082)
   oxalatosuccinate(3-) + proton → 2-Oxoglutarate + carbon dioxide  (cytosol)
   Genes: 469591.4.peg.2680